Geraniol degradation in Fructilactobacillus florum
Subsystem of Lactobacillus florum 8D (Tjmoutinho/Lactobacillus), a genome-scale metabolic model of Fructilactobacillus florum. It holds 4 reactions and 2 genes.
The model file names no subsystems; reactions are grouped by the subsystem or pathway that their identifiers have in BiGG, VMH, KEGG or MetaCyc, so a group may be only a fragment of its pathway.

reaction | equation | compartment | EC | gene rule | PMID
rxn07875_c: rxn07875 | H2O + NAD + Geranial <=> NADH + 2 H+ + Geranic acid | cytosol | 1.2.1.-, 1.2.1.86 | 1221538_._3_._peg_._31 | -
rxn07876_c: rxn07876 | H2O + NAD + (R)-(+)-Citronellal <=> NADH + 2 H+ + Citronellate | cytosol | 1.2.1.- | 1221538_._3_._peg_._31 | -
rxn07885_c: rxn07885 | H2O + NAD + (S)-(-)-Citronellal <=> NADH + 2 H+ + Citronellate | cytosol | 1.2.1.- | 1221538_._3_._peg_._31 | -
rxn07883_c: 3-hydroxy-5-methylhex-4-enoyl-CoA:NAD+ oxidoreductase | NAD + 3-Hydroxy-5-methylhex-4-enoyl-CoA <=> NADH + H+ + 5-Methyl-3-oxo-4-hexenoyl-CoA | cytosol | 1.1.1.35 | 1221538_._3_._peg_._852 | -

Genes: 1221538_._3_._peg_._31, 1221538_._3_._peg_._852